Glycerolipid metabolism in Acinetobacter baumannii strain 470.3044
Subsystem of iCN718 strain model 470.3044, a genome-scale metabolic model of Acinetobacter baumannii strain 470.3044. It holds 7 reactions and 9 genes.

- D-Glyceraldehyde + H2O + NAD+ <-> (R)-Glycerate + 2 H+ + NADH in the cytosol. D-Glyceraldehyde dehydrogenase (EC 1.2.1.3), encoded by ABAYE1028 or ABAYE1460 or ABAYE2837.
- ATP C10H12N5O13P3 + (R)-Glycerate <-> 3-Phospho-D-glycerate + ADP C10H12N5O10P2 + H+ in the cytosol. Glycerate kinase (EC 2.7.1.31), encoded by ABAYE0849.
- ATP C10H12N5O13P3 + Glycerol -> ADP C10H12N5O10P2 + Glycerol 3-phosphate + H+ in the cytosol. Glycerol kinase (EC 2.7.1.30), encoded by ABAYE0816.
- Acetyl-CoA + Glycerol 3-phosphate -> 1-acyl-sn-glycerol 3-phosphate + CoA in the cytosol. G3PA, encoded by ABAYE0397.
- Triacylglycerol -> 1,2-Diacyl-sn-glycerol (dihexadecanoyl, n-C16:0) + 0.041 Beta hydroxy dodecanoic acid + 0.015 Decanoic acid + 0.048 Dodecanoic acid + 0.017 Heptadecanoic acid + 0.016 Heptadecenoic acid + 0.281 Hexadecanoic acid + 0.192 Hexadecenoic acid + 0.008 Octadecanoic acid + 0.375 Octadecenoic acid + 0.003 Pentadecanoic acid + 0.003 Tetradecanoic acid in the cytosol. TRILIP, encoded by ABAYE0325 or ABAYE2810.
- 1,2-Diacyl-sn-glycerol (dihexadecanoyl, n-C16:0) -> Acylglycerol + 0.041 Beta hydroxy dodecanoic acid + 0.015 Decanoic acid + 0.048 Dodecanoic acid + 0.017 Heptadecanoic acid + 0.016 Heptadecenoic acid + 0.281 Hexadecanoic acid + 0.192 Hexadecenoic acid + 0.008 Octadecanoic acid + 0.375 Octadecenoic acid + 0.003 Pentadecanoic acid + 0.003 Tetradecanoic acid in the cytosol. DILIP, encoded by ABAYE0325 or ABAYE2810.
- CoA + Triacylglycerol -> 1,2-Diacyl-sn-glycerol (dihexadecanoyl, n-C16:0) + 0.041 Beta hydroxy dodecanoic acid + 0.015 Decanoic acid + 0.048 Dodecanoic acid + 0.017 Heptadecanoic acid + 0.016 Heptadecenoic acid + 0.281 Hexadecanoic acid + 0.192 Hexadecenoic acid + 0.008 Octadecanoic acid + 0.375 Octadecenoic acid + 0.003 Pentadecanoic acid + 0.003 Tetradecanoic acid in the cytosol. BIWLIP, encoded by ABAYE0708.